Styrene degradation in Shigella flexneri serotype 5b (strain 8401)
Subsystem of Path2Models BMID000000140721, a genome-scale metabolic model of Shigella flexneri serotype 5b (strain 8401). It holds 3 reactions and 3 genes.
The model assigns no subsystems; reactions are grouped by the KEGG pathway of their KEGG reaction, so a group may be only a fragment of its pathway. Arrows are two-way because the pipeline did not curate directions.

reaction | equation | compartment | EC | gene rule | PMID
acrylamide hydro-lyase | H2O + acrylonitrile <-> acrylamide | intracellular | 4.2.1.66, 4.2.1.84 | - | -
R05551 | H2O + acrylamide <-> acrylate + NH4(+) | intracellular | 3.5.1.4, 3.5.1.49 | MetaCyc_GHZM_699_MONOMER or MetaCyc_GHZM_2891_MONOMER or MetaCyc_GHZM_3078_MONOMER | -
Acrylonitrile aminohydrolase | H(+) + 2 H2O + acrylonitrile <-> H(+) + acrylate + NH4(+) | intracellular | 3.5.5.1, 3.5.5.5, 3.5.5.7 | - | -

Genes: MetaCyc_GHZM_699_MONOMER, MetaCyc_GHZM_2891_MONOMER, MetaCyc_GHZM_3078_MONOMER